Unassigned in Helicobacter pylori Hp H 28
Subsystem of AGORA2 Helicobacter pylori Hp H 28, a genome-scale metabolic model of Helicobacter pylori Hp H 28, version 2.01. It holds 4 reactions and 3 genes.
Reactions are grouped by the subsystem they have in other AGORA2 strains.

- ATP + H+ + Propionate → Propinol adenylate + Diphosphate in the cytoplasm. Propanoate:CoA ligase (AMP-forming) irreversible, encoded by WP_001175420.1 or AYS28_RS05125.
- Propinol adenylate + CoA ⇌ AMP + H+ + Propanoyl-CoA in the cytoplasm. Propinol Adenylate:Coa Ligase (AMP-Forming) Ec:6.2.1.17 Ec:6.2.1.1, encoded by AYS28_RS05125 or WP_001175420.1.
- Isocitrate + NADP+ ⇌ oxalatosuccinate(3-) + H+ + NADPH in the cytoplasm. Isocitrate:NADP+ Oxidoreductase (Decarboxylating) Ec:1.1.1.42, encoded by AYS28_RS00520.
- oxalatosuccinate(3-) + H+ → 2-Oxoglutarate + CO2 in the cytoplasm. Oxalosuccinate:NADP+ Oxidoreductase (Decarboxylating) Ec:1.1.1.42, encoded by AYS28_RS00520.